AGORA2 Escherichia coli Jurua 20 10: Aminobenzoate degradation
Organism: Escherichia coli Jurua 20 10
6 reactions and 7 genes.

- 4-hydroxybenzoate + H+ <=> CO2 + Phenol in the cytosol. 4 hydroxybenzoate carboxy lyase phenol forming, encoded by ECJURUA2010_RS23685.
- 4-nitrophenyl phosphate(2-) + H2O => H+ + phosphate + 4-Hydroxynitrobenzene, p-Nitrophenol in the cytosol. 4-Nitrophenyl phosphate phosphohydrolase (EC 3.1.3.1, 3.1.3.2, 3.1.3.41), encoded by (ECJURUA2010_RS01710 or WP_001351506.1) or WP_000114234.1.
- anthranilate + ATP <=> N-Adenylylanthranilate + Diphosphate in the cytosol. ATP:anthranilate N-adenylyltransferase, encoded by ECJURUA2010_RS25735.
- 4-Aminobenzoate + 2 H+ + NADPH + O2 => 4-Aminophenol + CO2 + H2O + NADP+ in the cytosol. 4-aminobenzoate,NADPH:oxygen oxidoreductase (1-hydroxylating, decarboxylating), encoded by ECJURUA2010_RS24560.
- 4-Aminobenzoate + 2 H+ + NADH + O2 => 4-Aminophenol + CO2 + H2O + NAD+ in the cytosol. 4-aminobenzoate,NADH:oxygen oxidoreductase (1-hydroxylating, decarboxylating), encoded by ECJURUA2010_RS24560.
- Benzamide + H2O => benzoate + Ammonium in the cytosol. Acylamide aminohydrolase (EC 3.5.1.4), encoded by ECJURUA2010_RS00780.